One subsystem of SRR9222194.asm1 (Gibbons-Lab/2021_microbiome_course_data), a genome-scale metabolic model of an organism or community that the file does not name: 3 reactions and 7 genes.
The model file names no subsystems; reactions are grouped by the subsystem or pathway that their identifiers have in BiGG, VMH, KEGG or MetaCyc, so a group may be only a fragment of its pathway.

1. Alcohol dehydrogenase  glycerol  NADP, EC 1.1.1.2, 1.1.1.21, 1.1.1.372, 1.1.1.72
   D-Glyceraldehyde + H+ + NADPH ⇌ Glycerol + NADP+  (cytosol)
   Genes: k141_403_310 or k141_422_71 or k141_650_100

2. Dihydroxyacetone kinase, EC 2.7.1.29
   ATP + Dihydroxyacetone → ADP + Dihydroxyacetone phosphate + H+  (cytosol)
   Genes: k141_650_163 or k141_650_164

3. D-Glyceraldehyde dehydrogenase, EC 1.2.1.3
   D-Glyceraldehyde + H2O + NAD+ → (R)-Glycerate + 2 H+ + NADH  (cytosol)
   Genes: k141_552_103 or k141_681_190

Subsystem: Glycerolipid metabolism